A KEGG organism pathway
Organism: Nitratidesulfovibrio vulgaris Hildenborough (Prokaryotes > Bacteria > Thermodesulfobacteriota > Nitratidesulfovibrio)
Genes are placed on KEGG's reference pathway by orthology. The organism may not use every step.

Reaction sequence 1:
(1) L-Serine <=> O-Acetyl-L-serine. L-Serine + Acetyl-CoA <=> O-Acetyl-L-serine + CoA (R00586, EC 2.3.1.30). Catalysed by serine O-acetyltransferase: cysE (DVU_0662).
(2) O-Acetyl-L-serine + Hydrogen sulfide => L-Cysteine. O-Acetyl-L-serine + Hydrogen sulfide <=> L-Cysteine + Acetate (R00897, EC 2.5.1.47). Catalysed by cysteine synthase: cysK (DVU_0663).

Reaction sequence 2 (genes listed for only part of it):
(1) L-Aspartate => 4-Phospho-L-aspartate. ATP + L-Aspartate <=> ADP + 4-Phospho-L-aspartate (R00480, EC 2.7.2.4). Catalysed by aspartate kinase: DVU_1913.
(2) 4-Phospho-L-aspartate => L-Aspartate 4-semialdehyde. L-Aspartate 4-semialdehyde + Orthophosphate + NADP+ <=> 4-Phospho-L-aspartate + NADPH + H+ (R02291, EC 1.2.1.11). Catalysed by aspartate-semialdehyde dehydrogenase: asd (DVU_3048).
(3) L-Aspartate 4-semialdehyde <=> L-Homoserine. L-Homoserine + NAD+ <=> L-Aspartate 4-semialdehyde + NADH + H+ (R01773, EC 1.1.1.3). Catalysed by homoserine dehydrogenase: hom (DVU_0890). Alternatively: L-Homoserine + NADP+ <=> L-Aspartate 4-semialdehyde + NADPH + H+ (R01775, EC 1.1.1.3). Catalysed by homoserine dehydrogenase: hom.
(4) L-Homoserine <=> O-Succinyl-L-homoserine. Reaction R01777. No gene is listed for this step.
(5) O-Succinyl-L-homoserine => L-Cystathionine. Reaction R03260. No gene is listed for this step.
(6) From the product of step 3: L-Homoserine => O-Phospho-L-homoserine. Reaction R01771. No gene is listed for this step.
(7) O-Phospho-L-homoserine => L-Cystathionine. Reaction R13363. No gene is listed for this step.
(8) L-Cystathionine => L-Homocysteine. L-Cystathionine + H2O <=> L-Homocysteine + Ammonia + Pyruvate (R01286, EC 4.4.1.13). Catalysed by cysteine-S-conjugate beta-lyase: DVU_0171.
(9) L-Homocysteine => L-Methionine. 5-Methyltetrahydrofolate + L-Homocysteine <=> Tetrahydrofolate + L-Methionine (R00946, EC 2.1.1.13). Catalysed by 5-methyltetrahydrofolate--homocysteine methyltransferase: DVU_1585. Alternatively: 5-Methyltetrahydropteroyltri-L-glutamate + L-Homocysteine <=> Tetrahydropteroyltri-L-glutamate + L-Methionine (R04405, EC 2.1.1.14). Catalysed by 5-methyltetrahydropteroyltriglutamate--homocysteine methyltransferase: metE (DVU_3371).

Reaction sequence 3 (genes listed for only part of it):
(1) L-Methionine => S-Adenosyl-L-methionine. Orthophosphate + Diphosphate + S-Adenosyl-L-methionine <=> ATP + L-Methionine + H2O (R00177, EC 2.5.1.6). Catalysed by S-adenosylmethionine synthetase: metK (DVU_2449).
(2) S-Adenosyl-L-methionine => S-Adenosyl-L-homocysteine. S-Adenosyl-L-methionine + DNA cytosine <=> S-Adenosyl-L-homocysteine + 5-Methylcytosine in DNA (R04858, EC 2.1.1.37). Catalysed by DNA (cytosine-5)-methyltransferase 1: DVU_1515, DVU_1746, DVU_2842.
(3) S-Adenosyl-L-homocysteine => L-Homocysteine. S-Adenosyl-L-homocysteine + H2O <=> Adenosine + L-Homocysteine (R00192, EC 3.13.2.1). Catalysed by adenosylhomocysteinase: ahcY (DVU_0607).
(4) L-Serine + L-Homocysteine => L-Cystathionine. Reaction R01290. No gene is listed for this step.

Further reactions:
- 5'-Methylthioadenosine => S-Methyl-5-thio-D-ribose 1-phosphate. 5'-Methylthioadenosine + Orthophosphate <=> Adenine + S-Methyl-5-thio-D-ribose 1-phosphate (R01402, EC 2.4.2.28). Catalysed by purine-nucleoside/S-methyl-5'-thioadenosine phosphorylase / adenosine deaminase: DVU_0365.
- S-Methyl-5-thio-D-ribose 1-phosphate <=> S-Methyl-5-thio-D-ribulose 1-phosphate (R04420, EC 5.3.1.23). Catalysed by methylthioribose-1-phosphate isomerase: DVU_0084.
- 5'-Methylthioadenosine => 5'-S-Methyl-5'-thioinosine. 5'-Methylthioadenosine + H2O <=> 5'-S-Methyl-5'-thioinosine + Ammonia (R09660, EC 3.5.4.31). Catalysed by 5-methylthioadenosine/S-adenosylhomocysteine deaminase: DVU_1825.
- L-Aspartate 4-semialdehyde => L-Homocysteine. Hydrogen sulfide + L-Aspartate 4-semialdehyde + 2 Reduced ferredoxin + 2 H+ <=> L-Homocysteine + H2O + 2 Oxidized ferredoxin (R12505, EC 2.8.1.16). Catalysed by L-aspartate semialdehyde sulfurtransferase: DVU_2938; L-aspartate semialdehyde sulfurtransferase ferredoxin: DVU_1931.
- S-Inosyl-L-homocysteine => S-Adenosyl-L-homocysteine. S-Adenosyl-L-homocysteine + H2O <=> S-Inosyl-L-homocysteine + Ammonia (R00193, EC 3.5.4.28). Catalysed by 5-methylthioadenosine/S-adenosylhomocysteine deaminase: DVU_1825.
- 2-Oxobutanoate <=> (S)-2-Aminobutanoate. (S)-2-Aminobutanoate + 2-Oxoglutarate <=> 2-Oxobutanoate + L-Glutamate (R10991, EC 2.6.1.42). Catalysed by branched-chain amino acid aminotransferase: DVU_3047, ilvE (DVU_3197).
- L-Cysteine <=> Pyruvate. L-Cysteine + H2O <=> Hydrogen sulfide + Pyruvate + Ammonia (R00782, EC 4.4.1.13). Catalysed by cysteine-S-conjugate beta-lyase: DVU_0171.
- 3-Sulfino-L-alanine => 3-Sulfinylpyruvate. 3-Sulfino-L-alanine + 2-Oxoglutarate <=> 3-Sulfinylpyruvate + L-Glutamate (R02619, EC 2.6.1.1). Catalysed by aspartate aminotransferase: aspB (DVU_3223); aspartate aminotransferase: DVU_0841.
- Mercaptopyruvate => 3-Mercaptolactate. 3-Mercaptolactate + NAD+ <=> Mercaptopyruvate + NADH + H+ (R03104, EC 1.1.1.27). Catalysed by L-lactate dehydrogenase: ldh (DVU_0600).
- L-Cysteine <=> Mercaptopyruvate. L-Cysteine + 2-Oxoglutarate <=> Mercaptopyruvate + Glutamate (R00896, EC 2.6.1.1). Catalysed by aspartate aminotransferase: aspB; aspartate aminotransferase: DVU_0841.
- L-Cysteate <=> 3-Sulfopyruvate. L-Cysteate + 2-Oxoglutarate <=> 3-Sulfopyruvate + L-Glutamate (R02433, EC 2.6.1.1). Catalysed by aspartate aminotransferase: aspB; aspartate aminotransferase: DVU_0841.
- D-Cysteine => Pyruvate. D-Cysteine + H2O <=> Hydrogen sulfide + Ammonia + Pyruvate (R01874, EC 4.4.1.15). Catalysed by D-cysteine desulfhydrase: DVU_2646.
- L-Cystine => Thiocysteine. L-Cystine + H2O <=> Pyruvate + Ammonia + Thiocysteine (R02408, EC 4.4.1.13). Catalysed by cysteine-S-conjugate beta-lyase: DVU_0171.
- L-Serine => Dehydroalanine. L-Serine <=> Dehydroalanine + H2O (R00590, EC 4.3.1.17). Catalysed by L-serine dehydratase: DVU_2147.
- 3-Phosphonooxypyruvate <=> 3-Phospho-D-glycerate. 3-Phospho-D-glycerate + NAD+ <=> 3-Phosphonooxypyruvate + NADH + H+ (R01513, EC 1.1.1.95). Catalysed by D-3-phosphoglycerate dehydrogenase / 2-oxoglutarate reductase: DVU_0339.
- O-Phospho-L-serine => L-Cysteine. O-Phospho-L-serine + Hydrogen sulfide <=> L-Cysteine + Orthophosphate (R07274, EC 2.5.1.47). Catalysed by cysteine synthase: cysK.

Compounds on the reference map, across all species:
S-Adenosyl-L-methionine; S-Adenosyl-L-homocysteine; Pyruvate; L-Alanine; L-Aspartate; Glutathione; Sulfate; L-Serine; L-Methionine; Sulfite; L-Cysteine; 2-Oxobutanoate; L-Homocysteine; 5'-Methylthioadenosine; 3-Phospho-D-glycerate; L-Homoserine; Hydrogen sulfide; Methanethiol; L-Aspartate 4-semialdehyde; L-Cystine; L-Cysteate; 3-Sulfino-L-alanine; D-Cysteine; Mercaptopyruvate; O-Acetyl-L-serine; O-Phospho-L-serine; O-Acetyl-L-homoserine; O-Succinyl-L-homoserine; S-Adenosylmethioninamine; 4-Methylthio-2-oxobutanoic acid; 1-Aminocyclopropane-1-carboxylate; L-Homocystine; Thiocysteine; Dehydroalanine; L-Cystathionine; (S)-2-Aminobutanoate; L-Methionine S-oxide; 4-Phospho-L-aspartate; 5-Methylthio-D-ribose; N-Formylmethionine; 3-Phosphonooxypyruvate; S-Inosyl-L-homocysteine; S-Ribosyl-L-homocysteine; S-Methyl-5-thio-D-ribose 1-phosphate; S-Methyl-5-thio-D-ribulose 1-phosphate; Nicotianamine; Aminoacyl-L-methionine; S-Glutathionyl-L-cysteine; 3-Sulfinylpyruvate; 3-Sulfopyruvate; 3-Mercaptolactate; S-Sulfo-L-cysteine; Ethylene; 3-(Methylthio)propanoate; Sulfur dioxide; 1-Deoxy-D-xylulose 5-phosphate; HSO3-; (S)-3-Sulfolactate; (2R)-3-Sulfolactate; 1,2-Dihydroxy-5-(methylthio)pent-1-en-3-one; 2,3-Diketo-5-methylthiopentyl-1-phosphate; 2-Hydroxy-3-keto-5-methylthiopentenyl-1-phosphate; N-Acyl-L-homoserine lactone; 5'-S-Methyl-5'-thioinosine; gamma-L-Glutamyl-L-2-aminobutyrate; Ophthalmate; S-Methyl-1-thio-D-xylulose 5-phosphate

Name of this pathway: Cysteine and methionine metabolism - Nitratidesulfovibrio vulgaris Hildenborough
KEGG pathway dvu00270
Class: Metabolism > Amino acid metabolism

Cysteine and methionine are sulfur-containing amino acids. Cysteine is synthesized from serine through different pathways in different organism groups. In bacteria and plants, cysteine is converted from serine (via acetylserine) by transfer of hydrogen sulfide. In animals, methionine-derived homocysteine is used as sulfur source and its condensation product with serine (cystathionine) is converted to cysteine. Cysteine is metabolized to pyruvate in multiple routes. Methionine is an essential amino acid, which animals cannot synthesize. In bacteria and plants, methionine is synthesized from aspartate. S-Adenosylmethionine (SAM), synthesized from methionine and ATP, is a methyl group donor in many important transfer reactions including DNA methylation for regulation of gene expression. SAM may also be used to regenerate methionine in the methionine salvage pathway.

Modules complete in this genome:
- Cysteine biosynthesis, serine => cysteine (M00021)

Related pathways:
- Glycolysis / Gluconeogenesis; Alanine, aspartate and glutamate metabolism; Glycine, serine and threonine metabolism; Valine, leucine and isoleucine biosynthesis; Taurine and hypotaurine metabolism; Glutathione metabolism; Pyruvate metabolism; Propanoate metabolism; Pantothenate and CoA biosynthesis; Terpenoid backbone biosynthesis; Sulfur metabolism
